mixed acid fermentation in an organism or community that the file does not name
Subsystem of output_pathwaytools_UTI89 (PaulineGHG/aucomana), a genome-scale metabolic model of an organism or community that the file does not name. It holds 16 reactions and 50 genes.

1. acetate kinase
   ATP + acetate ⇌ ADP + acetyl phosphate  (cytosol)
   Genes: (UTI89_C3550) or (UTI89_C2579)

2. phosphate acetyltransferase
   phosphate + acetyl-CoA ⇌ acetyl phosphate + coenzyme A  (cytosol)
   Genes: (UTI89_C2782) or (UTI89_C2581)

3. hypothetical protein
   ethanol + NAD+ ⇌ acetaldehyde + NADH + H+  (cytosol)
   Genes: (UTI89_C0680) or (UTI89_C4465) or (UTI89_C0359) or (UTI89_C3684) or (UTI89_C1438) or (UTI89_C1696) or (UTI89_C2777) or (UTI89_C4131) or (UTI89_C4965)

4. hypothetical protein
   acetaldehyde + coenzyme A + NAD+ ⇌ acetyl-CoA + NADH + H+  (cytosol)
   Genes: (UTI89_C2779) or (UTI89_C4967)

5. putative citrate synthase
   acetyl-CoA + H2O + oxaloacetate → citrate + coenzyme A + H+  (cytosol)
   Genes: (UTI89_C0716) or (UTI89_C0364) or (UTI89_C0715)

6. aconitate hydratase 2
   citrate ⇌ cis-aconitate + H2O  (cytosol)
   Genes: (UTI89_C0131) or (UTI89_C1547) or (UTI89_C0769)

7. cis-aconitate hydratase
   cis-aconitate + H2O ⇌ D-threo-isocitrate  (cytosol)
   Genes: (UTI89_C0131) or (UTI89_C1547) or (UTI89_C0769)

8. NADP Isocitrate dehydrogenase
   D-threo-isocitrate + NADP+ ⇌ 2-oxoglutarate + CO2 + NADPH  (cytosol)
   Genes: UTI89_C1266

9. hypothetical protein
   formate + acetyl-CoA ⇌ pyruvate + coenzyme A  (cytosol)
   Genes: (UTI89_C4964) or (UTI89_C0974) or (UTI89_C4542) or (UTI89_C0826) or (UTI89_C3549)

10. D-lactate dehydrogenase
   (R)-lactate + NAD+ ⇌ pyruvate + NADH + H+  (cytosol)
   Genes: (UTI89_C1623) or (UTI89_C2407)

11. formate hydrogenlyase subunit 7
   H+ + formate → CO2 + H2  (cytosol)
   Genes: (UTI89_C3086) or (UTI89_C3087) or (UTI89_C3084) or (UTI89_C3085) or (UTI89_C3082) or (UTI89_C3083)

12. fumarate hydratase class I, anaerobic
   (S)-malate ⇌ H2O + fumarate  (cytosol)
   Genes: (UTI89_C1799) or (UTI89_C4715) or (UTI89_C1800)

13. fumarate reductase 13 kDa hydrophobic protein
   a menaquinol + fumarate ⇌ a menaquinone + succinate  (cytosol)
   Genes: (UTI89_C4754) or (UTI89_C4751) or (UTI89_C4752) or (UTI89_C4753)

14. hypothetical oxidoreductase YbiC
   (S)-malate + NAD+ ⇌ oxaloacetate + NADH + H+  (cytosol)
   Genes: (UTI89_C0804) or (UTI89_C2490) or (UTI89_C1697) or (UTI89_C3667) or (UTI89_C4117)

15. phosphoenolpyruvate carboxylase subunit
   phosphoenolpyruvate + hydrogencarbonate → phosphate + oxaloacetate  (cytosol)
   Genes: UTI89_C4547

16. pyruvate kinase II
   H+ + phosphoenolpyruvate + ADP → pyruvate + ATP  (cytosol)
   Genes: (UTI89_C2058) or (UTI89_C1868)

Genes: UTI89_C2779, UTI89_C4967, UTI89_C3550, UTI89_C2579, UTI89_C0131, UTI89_C1547, UTI89_C0769, UTI89_C0680, UTI89_C4465, UTI89_C0359, UTI89_C3684, UTI89_C1438, UTI89_C1696, UTI89_C2777, UTI89_C4131, UTI89_C4965, UTI89_C0716, UTI89_C0364, UTI89_C0715, UTI89_C1623, UTI89_C2407, UTI89_C3086, UTI89_C3087, UTI89_C3084, UTI89_C3085, UTI89_C3082, UTI89_C3083, UTI89_C1799, UTI89_C4715, UTI89_C1800, UTI89_C1266, UTI89_C0804, UTI89_C2490, UTI89_C1697, UTI89_C3667, UTI89_C4117, UTI89_C4547, UTI89_C2058, UTI89_C1868, UTI89_C2782, UTI89_C2581, UTI89_C4964, UTI89_C0974, UTI89_C4542, UTI89_C0826, UTI89_C3549, UTI89_C4754, UTI89_C4751, UTI89_C4752, UTI89_C4753